Pathway: Thiamine metabolism - Cronobacter sakazakii ATCC 29544
KEGG pathway csj00730
Organism: Cronobacter sakazakii ATCC 29544 (Prokaryotes > Bacteria > Enterobacteria > Cronobacter)
Derived from the reference map by orthology, which does not show that the pathway is active here.
Class: Metabolism > Metabolism of cofactors and vitamins

Thiamine biosynthesis, prokaryotes, AIR (+ DXP/tyrosine) => TMP/TPP (module M00127, complete in this genome):
1) Sulfur-carrier protein => Adenylyl-[sulfur-carrier protein]. Sulfur-carrier protein + ATP <=> Adenylyl-[sulfur-carrier protein] + Diphosphate (R07459, EC 2.7.7.73). Catalysed by sulfur carrier protein ThiS adenylyltransferase: CSK29544_00651.
2) Adenylyl-[sulfur-carrier protein] => Thiocarboxy-[sulfur-carrier protein]. [Enzyme]-S-sulfanylcysteine + Adenylyl-[sulfur-carrier protein] + Reduced acceptor <=> AMP + Thiocarboxy-[sulfur-carrier protein] + [Enzyme]-cysteine + Acceptor (R07461, EC 2.8.1.4). Catalysed by tRNA uracil 4-sulfurtransferase: CSK29544_04155.
3) New starting compound: L-Tyrosine => Iminoglycine. L-Tyrosine + S-Adenosyl-L-methionine + Reduced acceptor <=> Iminoglycine + 4-Cresol + 5'-Deoxyadenosine + L-Methionine + Acceptor (R10246, EC 4.1.99.19). Catalysed by 2-iminoacetate synthase: CSK29544_00654.
4) 1-Deoxy-D-xylulose 5-phosphate + Iminoglycine + Thiocarboxy-[sulfur-carrier protein] => 2-[(2R,5Z)-2-Carboxy-4-methylthiazol-5(2H)-ylidene]ethyl phosphate. 1-Deoxy-D-xylulose 5-phosphate + Iminoglycine + Thiocarboxy-[sulfur-carrier protein] <=> 2-[(2R,5Z)-2-Carboxy-4-methylthiazol-5(2H)-ylidene]ethyl phosphate + Sulfur-carrier protein + 2 H2O (R10247, EC 2.8.1.10). Catalysed by thiazole synthase: CSK29544_00653.
5) 2-[(2R,5Z)-2-Carboxy-4-methylthiazol-5(2H)-ylidene]ethyl phosphate => 2-(2-Carboxy-4-methylthiazol-5-yl)ethyl phosphate. Reaction R09977. No gene is listed for this step.
6) New starting compound: Aminoimidazole ribotide => 4-Amino-2-methyl-5-(phosphooxymethyl)pyrimidine. Aminoimidazole ribotide + S-Adenosyl-L-methionine <=> 4-Amino-2-methyl-5-(phosphooxymethyl)pyrimidine + 5'-Deoxyadenosine + L-Methionine + Formate + CO (R03472, EC 4.1.99.17). Catalysed by phosphomethylpyrimidine synthase: CSK29544_00649.
7) 4-Amino-2-methyl-5-(phosphooxymethyl)pyrimidine => 4-Amino-5-hydroxymethyl-2-methylpyrimidine diphosphate. ATP + 4-Amino-2-methyl-5-(phosphooxymethyl)pyrimidine <=> ADP + 4-Amino-5-hydroxymethyl-2-methylpyrimidine diphosphate (R04509, EC 2.7.4.7). Catalysed by hydroxymethylpyrimidine/phosphomethylpyrimidine kinase: CSK29544_02456.
8) 4-Amino-5-hydroxymethyl-2-methylpyrimidine diphosphate + 2-(2-Carboxy-4-methylthiazol-5-yl)ethyl phosphate => Thiamin monophosphate. 4-Amino-5-hydroxymethyl-2-methylpyrimidine diphosphate + 2-(2-Carboxy-4-methylthiazol-5-yl)ethyl phosphate <=> Thiamin monophosphate + Diphosphate + CO2 (R10712, EC 2.5.1.3). Catalysed by thiamine-phosphate pyrophosphorylase: CSK29544_00650.
9) Thiamin monophosphate => Thiamin diphosphate. ATP + Thiamin monophosphate <=> ADP + Thiamin diphosphate (R00617, EC 2.7.4.16). Catalysed by thiamine-monophosphate kinase: CSK29544_04161.

Thiamine salvage pathway, HMP/HET => TMP (module M00899, complete in this genome):
1) 5-(2-Hydroxyethyl)-4-methylthiazole => 4-Methyl-5-(2-phosphooxyethyl)thiazole. ATP + 5-(2-Hydroxyethyl)-4-methylthiazole <=> ADP + 4-Methyl-5-(2-phosphooxyethyl)thiazole (R04448, EC 2.7.1.50). Catalysed by hydroxyethylthiazole kinase: CSK29544_02455.
2) New starting compound: 4-Amino-5-hydroxymethyl-2-methylpyrimidine => 4-Amino-2-methyl-5-(phosphooxymethyl)pyrimidine. ATP + 4-Amino-5-hydroxymethyl-2-methylpyrimidine <=> ADP + 4-Amino-2-methyl-5-(phosphooxymethyl)pyrimidine (R03471, EC 2.7.1.49). Catalysed by hydroxymethylpyrimidine/phosphomethylpyrimidine kinase: CSK29544_02456.
3) 4-Amino-2-methyl-5-(phosphooxymethyl)pyrimidine => 4-Amino-5-hydroxymethyl-2-methylpyrimidine diphosphate. Reaction R04509 (CSK29544_02456), as in step 7 of module M00127.
4) 4-Amino-5-hydroxymethyl-2-methylpyrimidine diphosphate + 4-Methyl-5-(2-phosphooxyethyl)thiazole => Thiamin monophosphate. 4-Amino-5-hydroxymethyl-2-methylpyrimidine diphosphate + 4-Methyl-5-(2-phosphooxyethyl)thiazole <=> Diphosphate + Thiamin monophosphate (R03223, EC 2.5.1.3). Catalysed by thiamine-phosphate pyrophosphorylase: CSK29544_00650.

Further reactions:
* Thiamin monophosphate => Thiamine. Thiamin monophosphate + H2O <=> Thiamine + Orthophosphate (R02135, EC 3.1.3.100). Catalysed by ribosome biogenesis GTPase / thiamine phosphate phosphatase: CSK29544_01445.
* Thiamin diphosphate => Thiamin monophosphate. Thiamin diphosphate + H2O <=> Thiamin monophosphate + Orthophosphate (R00615, EC 3.6.1.-). Catalysed by ribosome biogenesis GTPase / thiamine phosphate phosphatase: CSK29544_01445.
* Thiamin diphosphate => Thiamin triphosphate. Thiamin diphosphate + ADP <=> Thiamin triphosphate + AMP (R11319, EC 2.7.4.3). Catalysed by adenylate kinase: CSK29544_04077.
* Thiamine => Thiamin monophosphate. ATP + Thiamine <=> ADP + Thiamin monophosphate (R02134, EC 2.7.1.89). Catalysed by thiamine kinase: CSK29544_03587.
* D-Glyceraldehyde 3-phosphate + Pyruvate => 1-Deoxy-D-xylulose 5-phosphate. Pyruvate + D-Glyceraldehyde 3-phosphate <=> 1-Deoxy-D-xylulose 5-phosphate + CO2 (R05636, EC 2.2.1.7). Catalysed by 1-deoxy-D-xylulose-5-phosphate synthase: CSK29544_04158.
* [Enzyme]-cysteine + L-Cysteine => [Enzyme]-S-sulfanylcysteine. [Enzyme]-cysteine + L-Cysteine <=> [Enzyme]-S-sulfanylcysteine + L-Alanine (R07460, EC 2.8.1.7). Catalysed by cysteine desulfurase: CSK29544_01932.

Modules complete in this genome:
* Thiamine biosynthesis, prokaryotes, AIR (+ DXP/tyrosine) => TMP/TPP (M00127)
* Thiamine salvage pathway, HMP/HET => TMP (M00899)
